Nucleotide interconversion in Acinetobacter baumannii AB TG2023
Subsystem of AGORA2 Acinetobacter baumannii AB TG2023, a genome-scale metabolic model of Acinetobacter baumannii AB TG2023, version 2.01. It holds 56 reactions and 35 genes.

- AMP + ATP ⇌ 2 ADP in the cytosol. Adenylate Kinase (EC 2.7.4.3), encoded by 1221276.3.2639_17.peg.
- AMP + triphosphate(5-) ⇌ ADP + Diphosphate in the cytosol. adenylate kinase (Inorganic triphosphate) (EC 2.7.4.3), encoded by B773_RS0113755.
- AMP + GTP ⇌ ADP + GDP in the cytosol. Adentylate Kinase (GTP) (EC 2.7.4.10, 2.7.4.4), encoded by 1221276.3.2639_17.peg.
- ATP → 3,5-cyclic AMP(1-) + Diphosphate in the cytosol. Adenylate Cyclase (EC 4.6.1.1), encoded by (B773_RS0113360 or B773_RS0113365) or (B773_RS0113360 or B773_RS0113365).
- ADPribose + H2O → AMP + 2 H+ + alpha-D-Ribose 5-phosphate in the cytosol. ADPribose Diphosphatase (EC 3.6.1.13), encoded by B773_RS0101115 or B773_RS0103145.
- L-aspartate + GTP + IMP → N6-(1,2-Dicarboxyethyl)-AMP + GDP + 2 H+ + phosphate in the cytosol. Adenylosuccinate Synthase (EC 6.3.4.4), encoded by 1221276.3.2258.peg.
- P(1),P(4)-bis(5-adenosyl) tetraphosphate(4-) + H2O → 2 ADP + 2 H+ in the cytosol. Ap4A hydrolase (EC 3.6.1.41), encoded by B773_RS0116450.
- H2O + adenosine 3,5-bismonophosphate(4-) → AMP + phosphate in the cytosol. 3, 5-Bisphosphate Nucleotidase (EC 3.1.3.7, 3.1.3.97), encoded by B773_RS0110505.
- ATP + CMP ⇌ ADP + CDP in the cytosol. Cytidylate Kinase (CMP) (EC 2.7.4.14, 2.7.4.25), encoded by B773_RS0108840.
- AMP + CTP ⇌ ADP + CDP in the cytosol. adenylate kinase (CTP), encoded by 1221276.3.2639_17.peg.
- ATP + CDP ⇌ ADP + CTP in the cytosol. Nucleoside-Diphosphate Kinase (ATP:CDP) (EC 2.7.4.6), encoded by B773_RS0118670.
- CTP + H2O + H+ → Ammonium + UTP in the cytosol. dCTP deaminase (EC 3.5.4.13), encoded by B773_RS0106610.
- ATP + Ammonium + UTP → ADP + CTP + 2 H+ + phosphate in the cytosol. CTP Synthase (NH3) (EC 6.3.4.2), encoded by B773_RS0114360.
- ATP + UDP ⇌ ADP + UTP in the cytosol. Nucleoside-Diphosphate Kinase (ATP:UDP) (EC 2.7.4.6), encoded by 1221276.3.3575_16.peg.
- AMP + UTP ⇌ ADP + UDP in the cytosol. Uridine triphosphate:AMP phosphotransferase (EC 2.7.4.10), encoded by 1221276.3.2639_17.peg.
- CDP + Reduced thioredoxin → dCDP + H2O + Oxidized thioredoxin in the cytosol. Ribonucleoside-Diphosphate Reductase (CDP) (EC 1.17.4.1), encoded by (B773_RS0117425 or B773_RS0115125) or (B773_RS0117430 or B773_RS0115135).
- AMP + dCTP ⇌ ADP + dCDP in the cytosol. adenylate kinase (dCTP), encoded by 1221276.3.2639_17.peg.
- ATP + dCMP ⇌ ADP + dCDP in the cytosol. Cytidylate Kinase (dCMP) (EC 2.7.4.13, 2.7.4.14, 2.7.4.25), encoded by B773_RS0108840.
- ATP + dCDP ⇌ ADP + dCTP in the cytosol. Nucleoside-Diphosphate Kinase (ATP:dCDP) (EC 2.7.4.6), encoded by B773_RS0118670.
- dCTP + H2O + H+ → dUTP + Ammonium in the cytosol. dCTP deaminase (EC 3.5.4.13), encoded by B773_RS0106610.
- AMP + dUTP ⇌ ADP + dUDP in the cytosol. adenylate kinase (dUTP), encoded by 1221276.3.2639_17.peg.
- ATP + dUDP ⇌ ADP + dUTP in the cytosol. Nucleoside-Diphosphate Kinase (ATP:dUDP) (EC 2.7.4.6), encoded by B773_RS0118670.
- ATP + dGMP ⇌ ADP + dGDP in the cytosol. Deoxyguanylate Kinase (dGMP:ATP) (EC 2.7.4.12, 2.7.4.13, 2.7.4.8), encoded by B773_RS0116800 or B773_RS0117570.
- AMP + dGTP ⇌ ADP + dGDP in the cytosol. adenylate kinase (dGTP), encoded by 1221276.3.2639_17.peg.
- ATP + dGDP ⇌ ADP + dGTP in the cytosol. Nucleoside-Diphosphate Kinase (ATP:dGDP) (EC 2.7.4.6), encoded by B773_RS0118670.
- Deoxyuridine + phosphate ⇌ 2-Deoxy-D-ribose 1-phosphate + uracil in the cytosol. Deoxyuridine Phosphorylase (EC 2.4.2.1, 2.4.2.2, 2.4.2.3, 2.4.2.4), encoded by B773_RS0109955.
- H2O + Hypoxanthine + NAD+ → H+ + NADH + Xanthine in the cytosol. hypoxanthine dehydrogenase (EC 1.17.1.4), encoded by B773_RS0111520 or B773_RS0111525 or B773_RS0111525.
- phosphate + xanthosine ⇌ alpha-D-Ribose 1-phosphate + Xanthine in the cytosol. Purine-Nucleoside Phosphorylase (Xanthosine) (EC 2.4.2.-, 2.4.2.1), encoded by B773_RS0109955.
- Adenosine + phosphate ⇌ Adenine + alpha-D-Ribose 1-phosphate in the cytosol. Purine-Nucleoside Phosphorylase (Adenosine) (EC 2.4.2.1), encoded by B773_RS0109955.
- H2O + IMP + NAD+ → H+ + NADH + Xanthosine 5-phosphate in the cytosol. IMP Dehydrogenase (EC 1.1.1.205), encoded by 1221276.3.2787_19.peg.
- ATP + L-glutamine + H2O + Xanthosine 5-phosphate → AMP + L-glutamate + GMP + 2 H+ + Diphosphate in the cytosol. GMP Synthase (EC 6.3.5.2), encoded by 1221276.3.1944_17.peg.
- ATP + GMP ⇌ ADP + GDP in the cytosol. Guanylate Kinase (GMP:ATP) (EC 2.7.4.8), encoded by B773_RS0117570 or B773_RS0116800.
- dATP + GMP ⇌ dADP + GDP in the cytosol. guanylate kinase (GMPdATP) (EC 2.7.4.8), encoded by B773_RS0116800 or B773_RS0117570.
- AMP + dATP ⇌ ADP + dADP in the cytosol. adenylate kinase (dATP), encoded by 1221276.3.2639_17.peg.
- ATP + dADP ⇌ ADP + dATP in the cytosol. Nucleoside-Diphosphate Kinase (ATP:dADP) (EC 2.7.4.6), encoded by B773_RS0118670.
- ATP + dAMP(2-) ⇌ ADP + dADP in the cytosol. ATP:AMP Phosphotransferase Ec:2.7.4.11, encoded by B773_RS0113755.
- GMP + H2O → Guanosine + phosphate in the cytosol. 5-Nucleotidase (GMP) (EC 3.1.3.5), encoded by B773_RS0103440.
- H2O + Xanthosine 5-phosphate → phosphate + xanthosine in the cytosol. 5-Nucleotidase (XMP) (EC 3.1.3.5), encoded by B773_RS0103440.
- ATP + GDP ⇌ ADP + GTP in the cytosol. Nucleoside-Diphosphate Kinase (ATP:GDP) (EC 2.7.4.6), encoded by B773_RS0118670.
- dAMP(2-) + H2O → 2-deoxyadenosine + phosphate in the cytosol. 5-Nucleotidase (dAMP) (EC 3.1.3.5, 3.1.3.89), encoded by B773_RS0103440.
- 2-deoxyadenosine + H2O + H+ → Deoxyinosine + Ammonium in the cytosol. Deoxyadenosine Deaminase (EC 3.5.4.4), encoded by B773_RS0100660 or B773_RS0111855.
- AMP + H2O → Adenosine + phosphate in the cytosol. 5-Nucleotidase (AMP) (EC 3.1.3.5), encoded by B773_RS0103440.
- dGMP + H2O → Deoxyguanosine + phosphate in the cytosol. 5-Nucleotidase (dGMP) (EC 3.1.3.5, 3.1.3.89), encoded by B773_RS0103440.
- H2O + Guanosine 3,5-bis(diphosphate) → GDP + Diphosphate in the cytosol. guanosine-3,5-bis(diphosphate) 3-diphosphatase (EC 3.1.7.2), encoded by B773_RS0112070 or B773_RS0116790.
- ADP + Reduced thioredoxin → dADP + H2O + Oxidized thioredoxin in the cytosol. Ribonucleoside-Diphosphate Reductase (ADP) (EC 1.17.4.1), encoded by (B773_RS0115125 or B773_RS0117425) or (B773_RS0117430 or B773_RS0115135).
- GDP + Reduced thioredoxin → dGDP + H2O + Oxidized thioredoxin in the cytosol. Ribonucleoside-Diphosphate Reductase (GDP) (EC 1.17.4.1), encoded by (B773_RS0117425 or B773_RS0115125) or (B773_RS0117430 or B773_RS0115135).
- Reduced thioredoxin + UDP → dUDP + H2O + Oxidized thioredoxin in the cytosol. Ribonucleoside-Diphosphate Reductase (UDP) (EC 1.17.4.1), encoded by (B773_RS0117425 or B773_RS0115125) or (B773_RS0117430 or B773_RS0115135).
- ATP + H+ + sulfate → 5-adenylyl sulfate(2-) + Diphosphate in the cytosol. Sulfate Adenylyltransferase (EC 2.7.7.4), encoded by 1221276.3.2661_9.peg or 1221276.3.2662_10.peg.
- 5-adenylyl sulfate(2-) + ATP → ADP + H+ + Phosphoadenosine phosphosulfate in the cytosol. Adenylyl-Sulfate Kinase (EC 2.7.1.25), encoded by 1221276.3.2661_9.peg.
- dUMP + 5,10-Methylenetetrahydrofolate → 7,8-Dihydrofolate + dTMP in the cytosol. Thymidylate Synthase (EC 2.1.1.45), encoded by 1221276.3.1690_20.peg.
- ATP + dTMP → ADP + dTDP in the cytosol. DTMP Kinase (EC 2.7.4.12, 2.7.4.13, 2.7.4.9), encoded by B773_RS0100295 or B773_RS0110985.
- AMP + dTTP ⇌ ADP + dTDP in the cytosol. adenylate kinase (dTTP), encoded by 1221276.3.2639_17.peg.
- ATP + dTDP ⇌ ADP + dTTP in the cytosol. Nucleoside-Diphosphate Kinase (ATP:dTDP) (EC 2.7.4.6), encoded by B773_RS0118670.
- ATP + UMP ⇌ ADP + UDP in the cytosol. UMP Kinase (EC 2.7.4.14, 2.7.4.22, 2.7.4.4), no gene assigned.
- Cytidine + ITP(3-) → CMP + H+ + IDP(3-) in the cytosol. ITPcytidine 5-phosphotransferase (EC 2.7.4.14), encoded by B773_RS0108840.
- ATP + IDP(3-) ⇌ ADP + ITP(3-) in the cytosol. Nucleoside-Diphosphate Kinase (ATP:IDP) (EC 2.7.4.6), encoded by B773_RS0118670.

Genes: 1221276.3.2639_17.peg, B773_RS0113755, B773_RS0113360, B773_RS0113365, B773_RS0101115, B773_RS0103145, 1221276.3.2661_9.peg, 1221276.3.2258.peg, B773_RS0116450, B773_RS0110505, B773_RS0114360, B773_RS0108840, B773_RS0100660, B773_RS0111855, B773_RS0106610, B773_RS0116800, B773_RS0117570, B773_RS0100295, B773_RS0110985, B773_RS0109955, 1221276.3.1944_17.peg, B773_RS0111520, B773_RS0111525, 1221276.3.2787_19.peg, B773_RS0118670, 1221276.3.3575_16.peg, B773_RS0103440, B773_RS0112070, B773_RS0116790, B773_RS0115125, B773_RS0117425, B773_RS0117430, B773_RS0115135, 1221276.3.2662_10.peg, 1221276.3.1690_20.peg